L_lactis_NZ9000 (DriesClose/Validation-PaRMMoSaHN): 3-hydroxypropanoate/4-hydroxybutanate cycle
Organism: an organism or community that the file does not name
6 reactions and 6 genes.

1. Acetyl-CoA:acetyl-CoA C-acetyltransferase, EC 2.3.1.16, 2.3.1.9
   2 Acetyl-CoA <-> CoA + Acetoacetyl-CoA  (cytosol)
   Genes: KDHFCO_04870

2. butanoyl-CoA:acetyl-CoA C-butanoyltransferase, EC 2.3.1.9, 2.3.1.16
   Acetyl-CoA + Butyryl-CoA <-> CoA + 3-Oxohexanoyl-CoA  (cytosol)
   Genes: KDHFCO_04870

3. Acetyl-CoA carbon-dioxide ligase, EC 2.1.3.15
   Acetyl-CoA + carboxybiotin -> Malonyl-CoA + BIOT  (cytosol)
   Genes: KDHFCO_09220 and KDHFCO_09225

4. 3-Hydroxy-2-methylpropanoate:NAD+ oxidoreductase, EC 1.1.1.31
   NAD + (2R)-3-hydroxy-2-methylpropanoate <-> H+ + NADH + (2S)-2-methyl-3-oxopropanoate  (cytosol)
   Genes: KDHFCO_12975

5. biotin-carboxyl-carrier-protein:carbon-dioxide ligase (ADP-forming), EC 6.3.4.14
   ATP + H2CO3 + Holo-[carboxylase] -> Phosphate + H+ + ADP + Carboxybiotin-carboxyl-carrier protein  (cytosol)
   Genes: KDHFCO_03370 or KDHFCO_09230

6. Acetyl-CoA:carbon-dioxide ligase (ADP-forming), EC 2.1.3.15
   Acetyl-CoA + Carboxybiotin-carboxyl-carrier protein -> Malonyl-CoA + Holo-[carboxylase]  (cytosol)
   Genes: KDHFCO_09220 and KDHFCO_09225